Fatty acid elongation in Rubrobacter xylanophilus DSM 9941
Subsystem of Rubrobacter xylanophilus DSM 9941 (ModelSEED/ProjectNotebooks), a genome-scale metabolic model of Rubrobacter xylanophilus DSM 9941. It holds 18 reactions and 14 genes.
The model file names no subsystems; reactions are grouped by the subsystem or pathway that their identifiers have in BiGG, VMH, KEGG or MetaCyc, so a group may be only a fragment of its pathway.

1. (S)-3-Hydroxydodecanoyl-CoA hydro-lyase (rxn02911), EC 4.2.1.17, 4.2.1.74
   (S)-3-Hydroxydodecanoyl-CoA <-> (2E)-Dodecenoyl-CoA + H2O  (cytosol)
   Genes: peg_2155 or peg_344 or peg_1994 or peg_2048 or peg_1596 or peg_1809

2. (S)-3-Hydroxytetradecanoyl-CoA:NAD+ oxidoreductase (rxn06777), EC 1.1.1.211, 1.1.1.35
   (S)-3-Hydroxytetradecanoyl-CoA + NAD <-> H+ + NADH + 3-Oxotetradecanoyl-CoA  (cytosol)
   Genes: peg_2155

3. Lauroyl-CoA:acetyl-CoA C-acyltransferase (rxn06510), EC 2.3.1.16
   Lauroyl-CoA + Acetyl-CoA <-> CoA + 3-Oxotetradecanoyl-CoA  (cytosol)
   Genes: peg_2199 or peg_2097 or peg_1586 or peg_2068 or peg_2156 or peg_1448 or peg_1811 or peg_1666

4. (S)-Hydroxyhexanoyl-CoA hydro-lyase (rxn03250), EC 4.2.1.-, 4.2.1.17, 4.2.1.74
   (S)-Hydroxyhexanoyl-CoA <-> (2E)-Hexenoyl-CoA + H2O  (cytosol)
   Genes: peg_2155 or peg_344 or peg_1994 or peg_2048 or peg_1596 or peg_1809

5. (S)-3-Hydroxyhexadecanoyl-CoA hydro-lyase (rxn03240), EC 4.2.1.17, 4.2.1.74
   (S)-3-Hydroxyhexadecanoyl-CoA <-> H2O + (2E)-Hexadecenoyl-CoA  (cytosol)
   Genes: peg_2155 or peg_344 or peg_1994 or peg_2048 or peg_1596 or peg_1809

6. (S)-Hydroxydecanoyl-CoA:NAD+ oxidoreductase (rxn03244), EC 1.1.1.211, 1.1.1.35
   (S)-Hydroxydecanoyl-CoA + NAD <-> H+ + 3-Oxodecanoyl-CoA + NADH  (cytosol)
   Genes: peg_2155

7. Octanoyl-CoA:acetyl-CoA C-acyltransferase (rxn02680), EC 2.3.1.16
   Octanoyl-CoA + Acetyl-CoA <-> 3-Oxodecanoyl-CoA + CoA  (cytosol)
   Genes: peg_2199 or peg_2097 or peg_1586 or peg_2068 or peg_2156 or peg_1448 or peg_1811 or peg_1666

8. Decanoyl-CoA:acetyl-CoA C-acyltransferase (rxn03243), EC 2.3.1.16
   Decanoyl-CoA + Acetyl-CoA <-> 3-Oxododecanoyl-CoA + CoA  (cytosol)
   Genes: peg_2199 or peg_2097 or peg_1586 or peg_2068 or peg_2156 or peg_1448 or peg_1811 or peg_1666

9. (S)-3-Hydroxydodecanoyl-CoA:NAD+ oxidoreductase (rxn03242), EC 1.1.1.211, 1.1.1.35
   (S)-3-Hydroxydodecanoyl-CoA + NAD <-> H+ + NADH + 3-Oxododecanoyl-CoA  (cytosol)
   Genes: peg_2155

10. (S)-3-Hydroxytetradecanoyl-CoA hydro-lyase (rxn03241), EC 4.2.1.17, 4.2.1.74
   (S)-3-Hydroxytetradecanoyl-CoA <-> (2E)-Tetradecenoyl-CoA + H2O  (cytosol)
   Genes: peg_2155 or peg_344 or peg_1994 or peg_2048 or peg_1596 or peg_1809

11. Hexanoyl-CoA:acetyl-CoA C-acyltransferase (rxn03248), EC 2.3.1.16
   Hexanoyl-CoA + Acetyl-CoA <-> 3-Oxooctanoyl-CoA + CoA  (cytosol)
   Genes: peg_2199 or peg_2097 or peg_1586 or peg_2068 or peg_2156 or peg_1448 or peg_1811 or peg_1666

12. (S)-Hydroxyoctanoyl-CoA:NAD+ oxidoreductase (rxn03246), EC 1.1.1.211, 1.1.1.35
   (S)-Hydroxyoctanoyl-CoA + NAD <-> H+ + NADH + 3-Oxooctanoyl-CoA  (cytosol)
   Genes: peg_2155

13. (S)-Hydroxyoctanoyl-CoA hydro-lyase (rxn03247), EC 4.2.1.17, 4.2.1.74
   (S)-Hydroxyoctanoyl-CoA <-> (2E)-Octenoyl-CoA + H2O  (cytosol)
   Genes: peg_2155 or peg_344 or peg_1994 or peg_2048 or peg_1596 or peg_1809

14. (S)-Hydroxydecanoyl-CoA hydro-lyase (rxn03245), EC 4.2.1.17, 4.2.1.74
   (S)-Hydroxydecanoyl-CoA <-> (2E)-Decenoyl-CoA + H2O  (cytosol)
   Genes: peg_2155 or peg_344 or peg_1994 or peg_2048 or peg_1596 or peg_1809

15. (S)-Hydroxyhexanoyl-CoA:NAD+ oxidoreductase (rxn03249), EC 1.1.1.211, 1.1.1.35
   (S)-Hydroxyhexanoyl-CoA + NAD <-> H+ + 3-Oxohexanoyl-CoA + NADH  (cytosol)
   Genes: peg_2155

16. Acetyl-CoA:acetyl-CoA C-acetyltransferase (rxn00874), EC 2.3.1.16, 2.3.1.9
   Acetyl-CoA + Butyryl-CoA <-> 3-Oxohexanoyl-CoA + CoA  (cytosol)
   Genes: peg_2199 or peg_2097 or peg_1586 or peg_2068 or peg_2156 or peg_1448 or peg_1811 or peg_1666

17. (S)-3-Hydroxyhexadecanoyl-CoA:NAD+ oxidoreductase (rxn03239), EC 1.1.1.211, 1.1.1.35
   (S)-3-Hydroxyhexadecanoyl-CoA + NAD <-> H+ + 3-Oxopalmitoyl-CoA + NADH  (cytosol)
   Genes: peg_2155

18. myristoyl-CoA:acetylCoA C-myristoyltransferase (rxn02804), EC 2.3.1.155, 2.3.1.16
   Myristoyl-CoA + Acetyl-CoA <-> 3-Oxopalmitoyl-CoA + CoA  (cytosol)
   Genes: peg_2199 or peg_2097 or peg_1586 or peg_2068 or peg_2156 or peg_1448 or peg_1811 or peg_1666